LR_RA_Cellulose (itsamit/BovineGut): Lysine degradation
Organism: an organism or community that the file does not name
5 reactions and 4 genes.
The model file names no subsystems; reactions are grouped by the subsystem or pathway that their identifiers have in BiGG, VMH, KEGG or MetaCyc, so a group may be only a fragment of its pathway.

reaction | equation | compartment | EC | gene rule | PMID
rxn02916_c0ra: 6-Amino-2-oxohexanoate cyclation | 2-Oxo-6-aminocaproate => delta1-Piperideine-2-carboxylate + H2O + H+ | c0ra | - | unknown gene | -
rxn00314_c0ra: N2 D 1 carboxylethyl L lysine NADP plus oxidoreductase L lysine forming | Lysopine + H2O + NADP <=> NADPH + Pyruvate + L-Lysine + H+ | c0ra | 1.5.1.16 | fig|6666666.1104744.peg.2684 | -
rxn00322_c0ra: L lysine carboxy lyase cadaverine forming | L-Lysine + H+ => Cadaverine + CO2 | c0ra | 4.1.1.18 | fig|6666666.1104744.peg.2994 or fig|6666666.1104744.peg.1341 | -
rxn02916_c0lr: 6-Amino-2-oxohexanoate cyclation | 2-Oxo-6-aminocaproate => delta1-Piperideine-2-carboxylate + H2O + H+ | c0lr | - | unknown gene | -
rxn00314_c0lr: N2 D 1 carboxylethyl L lysine NADP plus oxidoreductase L lysine forming | Lysopine + H2O + NADP <=> NADPH + Pyruvate + L-Lysine + H+ | c0lr | 1.5.1.16 | fig|6666666.1104740.peg.482 | -

Genes: fig|6666666.1104744.peg.2994, fig|6666666.1104744.peg.1341, fig|6666666.1104744.peg.2684, fig|6666666.1104740.peg.482